Galactose metabolism in Pseudomonas stutzeri (strain DSM 4166 / CMT.9.A)
Subsystem of Path2Models BMID000000142456, a genome-scale metabolic model of Pseudomonas stutzeri (strain DSM 4166 / CMT.9.A). It holds 10 reactions and 10 genes.
The model assigns no subsystems; reactions are grouped by the KEGG pathway of their KEGG reaction, so a group may be only a fragment of its pathway. Arrows are two-way because the pipeline did not curate directions.

1. alpha-D-Glucose 1-phosphate 1,6-phosphomutase, EC 5.4.2.10, 5.4.2.2, 5.4.2.5, 5.4.2.6, 5.4.2.8
   alpha-D-glucose 6-phosphate(2-) <=> alpha-D-glucose 1-phosphate(2-)  (intracellular)
   Genes: PSTAA_0523 or PSTAA_4304

2. UTP:alpha-D-glucose-1-phosphate uridylyltransferase, EC 2.7.7.9
   H(+) + diphosphate(3-) + UDP-D-glucose(2-) <=> H(+) + UTP (3-) + alpha-D-glucose 1-phosphate(2-)  (intracellular)
   Genes: PSTAA_2143

3. UTP:D-Tagatose 6-phosphate 1-phosphotransferase, EC 2.7.1.11
   2 H(+) + D-tagatose 1,6-bisphosphate + UDP <=> UTP (3-) + D-tagatofuranose 6-phosphate(2-)  (intracellular)
   Genes: PSTAA_2513

4. ATP:D-tagatose-6-phosphate 1-phosphotransferase, EC 2.7.1.11, 2.7.1.144, 2.7.1.145, 2.7.1.56
   H(+) + D-tagatose 1,6-bisphosphate + ADP <=> ATP + D-tagatofuranose 6-phosphate(2-)  (intracellular)
   Genes: PSTAA_2513

5. CTP:D-Tagatose 6-phosphate 1-phosphotransferase, EC 2.7.1.11
   2 H(+) + D-tagatose 1,6-bisphosphate + CDP <=> CTP(3-) + D-tagatofuranose 6-phosphate(2-)  (intracellular)
   Genes: PSTAA_2513

6. ITP:D-Tagatose 6-phosphate 1-phosphotransferase, EC 2.7.1.11
   2 H(+) + D-tagatose 1,6-bisphosphate + IDP <=> ITP(3-) + D-tagatofuranose 6-phosphate(2-)  (intracellular)
   Genes: PSTAA_2513

7. ATP:alpha-D-glucose 6-phosphotransferase, EC 2.7.1.1, 2.7.1.2
   H(+) + alpha-D-glucose 6-phosphate(2-) + ADP <=> ATP + alpha-D-glucose  (intracellular)
   Genes: PSTAA_2551 or PSTAA_3595

8. alpha-D-Glucose 6-phosphate phosphohydrolase, EC 3.1.3.9
   H2O + alpha-D-glucose 6-phosphate(2-) <=> phosphate + alpha-D-glucose  (intracellular)
   Genes: PSTAA_2551 or PSTAA_3595

9. sucrose glucohydrolase, EC 3.2.1.10, 3.2.1.20, 3.2.1.26, 3.2.1.48
   sucrose + H2O <=> beta-D-fructofuranose + D-glucopyranose  (intracellular)
   Genes: PSTAA_0544 or PSTAA_3575

10. UDP-glucose 4-epimerase, EC 5.1.3.2
   UDP-D-glucose(2-) <=> UDP-alpha-D-galactose  (intracellular)
   Genes: PSTAA_0755 or PSTAA_3057